Reactions with no subsystem in Marichromatium purpuratum 984 (part 1 of 2)
Subsystem of KBase model GCF_000224005.2, a genome-scale metabolic model of Marichromatium purpuratum 984. It holds 218 reactions and 179 genes.

1. FACOAL160(ISO) (rxn05250_c0), EC 6.2.1.3
   ATP + CoA + fa6 → PPi + AMP + fa6coa  (cytosol)
   Genes: MARPU_RS15725 and MARPU_RS09270 and MARPU_RS08115 and MARPU_RS03340 and MARPU_RS00820 and MARPU_RS09860 and MARPU_RS09870

2. isohexadecanoyl-1-acylglycerol-3-phosphate O-acyltransferase (rxn10219_c0), EC 2.3.1.51
   fa6coa + 1-isohexadecanoyl-sn-glycerol 3-phosphate → CoA + H+ + 1,2-diisohexadecanoyl-sn-glycerol 3-phosphate  (cytosol)
   Genes: MARPU_RS16335 and MARPU_RS14085

3. isohexadecanoyl-phosphatidate cytidylyltransferase (rxn10225_c0), EC 2.7.7.41
   CTP + 1,2-diisohexadecanoyl-sn-glycerol 3-phosphate ⇌ PPi + H+ + CDP-1,2-diisohexadecanoylglycerol  (cytosol)
   Genes: MARPU_RS04880

4. isohexadecanoyl-CDPdiacylglycerol-serine O-phosphatidyltransferase (rxn10231_c0), EC 2.7.8.8
   L-Serine + CDP-1,2-diisohexadecanoylglycerol → CMP + 2 H+ + Diisohexadecanoylphosphatidylserine  (cytosol)
   Genes: MARPU_RS05105

5. isohexadecanoyl-phosphatidylserine decarboxylase (rxn10237_c0), EC 4.1.1.65
   2 H+ + Diisohexadecanoylphosphatidylserine ⇌ CO2 + Diisohexadecanoylphosphatidylethanolamine  (cytosol)
   Genes: MARPU_RS11695

6. isohexadecanoyl-CDPdiacylglycerol:sn-glycerol-3-phosphate 3-phosphatidyltransferase (rxn10264_c0), EC 2.7.8.5
   Glycerol-3-phosphate + CDP-1,2-diisohexadecanoylglycerol ⇌ CMP + Diisohexadecanoylphosphatidylglycerophosphate  (cytosol)
   Genes: MARPU_RS08540 and MARPU_RS07780

7. isohexadecanoyl-Phosphatidylglycerophosphate phosphohydrolase (rxn10270_c0), EC 3.1.3.27
   H2O + Diisohexadecanoylphosphatidylglycerophosphate → Phosphate + H+ + Diisohexadecanoylphosphatidylglycerol  (cytosol)
   Genes: MARPU_RS05000 or MARPU_RS14095

8. isohexadecanoyl-cardiolipin synthase (rxn10342_c0)
   2 Diisohexadecanoylphosphatidylglycerol ⇌ Glycerol + Isohexadecanoylcardiolipin (B. subtilis)  (cytosol)
   Genes: MARPU_RS10120

9. stearoyl-cardiolipin synthase (rxn10336_c0)
   2 Phosphatidylglycerol dioctadecanoyl ⇌ Glycerol + Stearoylcardiolipin (B. subtilis)  (cytosol)
   Genes: MARPU_RS10120

10. isoheptadecanoyl-cardiolipin synthase (rxn10337_c0)
   2 Diisoheptadecanoylphosphatidylglycerol ⇌ Glycerol + Isoheptadecanoylcardiolipin (B. subtilis)  (cytosol)
   Genes: MARPU_RS10120

11. anteisoheptadecanoyl-cardiolipin synthase (rxn10338_c0)
   2 Dianteisoheptadecanoylphosphatidylglycerol ⇌ Glycerol + Anteisoheptadecanoylcardiolipin (B. subtilis)  (cytosol)
   Genes: MARPU_RS10120

12. myristoyl-cardiolipin synthase (rxn10335_c0)
   2 Phosphatidylglycerol ditetradecanoyl ⇌ Glycerol + Myristoylcardiolipin (B. subtilis)  (cytosol)
   Genes: MARPU_RS10120

13. isopentadecanoyl-cardiolipin synthase (rxn10340_c0)
   2 Diisopentadecanoylphosphatidylglycerol ⇌ Glycerol + Isopentadecanoylcardiolipin (B. subtilis)  (cytosol)
   Genes: MARPU_RS10120

14. palmitoyl-cardiolipin synthase (rxn10334_c0)
   2 Phosphatidylglycerol dihexadecanoyl ⇌ Glycerol + Palmitoylcardiolipin (B. subtilis)  (cytosol)
   Genes: MARPU_RS10120

15. isotetradecanoyl-cardiolipin synthase (rxn10339_c0)
   2 Diisotetradecanoylphosphatidylglycerol ⇌ Glycerol + Isotetradecanoylcardiolipin (B. subtilis)  (cytosol)
   Genes: MARPU_RS10120

16. anteisopentadecanoyl-cardiolipin synthase (rxn10341_c0)
   2 Dianteisopentadecanoylphosphatidylglycerol ⇌ Glycerol + Anteisopentadecanoylcardiolipin (B. subtilis)  (cytosol)
   Genes: MARPU_RS10120

17. GramNegativeBiomass auto biomass (bio1_biomass)
   35.5403 H2O + 40.1102 ATP + 0.00309647 NAD + 0.00309647 NADP + 0.00309647 CoA + 0.00309647 FAD + 0.00309647 Pyridoxal phosphate + 0.00309647 S-Adenosyl-L-methionine + 0.219088 L-Glutamate + 0.00309647 Heme + 0.00309647 Mn2+ + 0.50987 Glycine + 0.00309647 Zn2+ + 0.427934 L-Alanine + 0.135407 GTP + 0.285438 L-Lysine + 0.200831 L-Aspartate + 0.00309647 GSH + 0.00309647 Sulfate + 0.246697 L-Arginine + 0.0841036 CTP + 0.219088 L-Glutamine + 0.179456 L-Serine + 0.00309647 TPP + 0.00309647 Cu2+ + 0.127801 L-Methionine + 0.0908319 UTP + 0.00309647 Ca2+ + 0.0472019 L-Tryptophan + 0.154519 L-Phenylalanine + 0.120677 L-Tyrosine + 0.0761465 L-Cysteine + 0.00309647 Tetrahydrofolate + 0.00309647 Cl- + 0.375389 L-Leucine + 0.0102834 dATP + 0.00309647 Putrescine + 0.0792636 L-Histidine + 0.184355 L-Proline + 0.200831 L-Asparagine + 0.00309647 Co2+ + 0.352233 L-Valine + 0.211073 L-Threonine + 0.00309647 Calomide + 0.00309647 10-Formyltetrahydrofolate + 0.00309647 K+ + 0.00309647 Riboflavin + 0.021752 dGTP + 0.00309647 Mg + 0.00309647 Spermidine + 0.241799 L-Isoleucine + 0.00309647 5-Methyltetrahydrofolate + 0.021752 dCTP + 0.0102834 TTP + 0.00309647 Siroheme + 0.0250106 Bactoprenyl diphosphate + 0.00309647 Fe2+ + 0.00309647 fe3 + 0.00309647 ACP + 0.00309647 2-Demethylmenaquinone 8 + 0.0250106 core oligosaccharide lipid A + 0.00309647 Menaquinone 8 + 0.010648 phosphatidylethanolamine dioctadecanoyl + 0.010648 Phosphatidylglycerol dioctadecanoyl + 0.00309647 Ubiquinone-8 + 0.0250106 Peptidoglycan polymer (n subunits) + 0.010648 Diisoheptadecanoylphosphatidylethanolamine + 0.010648 Dianteisoheptadecanoylphosphatidylethanolamine + 0.010648 Diisoheptadecanoylphosphatidylglycerol + 0.010648 Dianteisoheptadecanoylphosphatidylglycerol + 0.010648 Stearoylcardiolipin (B. subtilis) + 0.010648 Isoheptadecanoylcardiolipin (B. subtilis) + 0.010648 Anteisoheptadecanoylcardiolipin (B. subtilis) + Protein biosynthesis + DNA replication + RNA transcription → 40 ADP + 39.9969 Phosphate + 0.484589 PPi + 40 H+ + 0.00309647 Dimethylbenzimidazole + 0.00309647 Cobinamide + Biomass + 0.00309647 apo-ACP + 0.0250106 Peptidoglycan polymer (n-1 subunits)  (cytosol)

18. Teichoic acid (glucose substituted) export (rxn10195_c0), EC 3.6.3.40
   Prenol-45n teichoic acid-glucose substituted + Peptidoglycan polymer (n-1 subunits) ⇌ H+ + Undecaprenylphosphate + glycerol teichoic acid (n=45), linked, glucose substituted  (cytosol)
   Genes: MARPU_RS08150 and MARPU_RS00990

19. Teichoic acid (unsubstituted) export (rxn10194_c0), EC 3.6.3.40
   Prenol-45n teichoic acid + Peptidoglycan polymer (n-1 subunits) ⇌ H+ + Undecaprenylphosphate + glycerol teichoic acid (n=45), linked, unsubstituted  (cytosol)
   Genes: MARPU_RS08150 and MARPU_RS00990

20. Teichoic acid (D-alanine substituted) export (rxn10196_c0), EC 3.6.3.40
   Prenol-45n teichoic acid-alanine substituted + Peptidoglycan polymer (n-1 subunits) ⇌ H+ + Undecaprenylphosphate + glycerol teichoic acid (n=45), linked, D-ala substituted  (cytosol)
   Genes: MARPU_RS08150 and MARPU_RS00990

21. Peptidoglycan subunit synthesis (rxn10199_c0)
   Undecaprenyl-diphospho-N-acetylmuramoyl--N-acetylglucosamine-L-ala-D-glu-meso-2-6-diaminopimeloyl-D-ala-D-ala + Peptidoglycan polymer (n-1 subunits) ⇌ Bactoprenyl diphosphate + Peptidoglycan polymer (n subunits)  (cytosol)
   Genes: MARPU_RS03265 and MARPU_RS02085 and MARPU_RS08275

22. isohexadecanoyl-Diacylglycerol kinase (rxn10258_c0), EC 2.7.1.107
   ATP + 1,2-Diisohexadecanoyl-sn-glycerol ⇌ ADP + 1,2-diisohexadecanoyl-sn-glycerol 3-phosphate  (cytosol)
   Genes: MARPU_RS00850

23. isohexadecanoyl-glycerol-3-phosphate O-acyltransferase (rxn10210_c0), EC 2.3.1.15
   Glycerol-3-phosphate + fa6coa → CoA + 1-isohexadecanoyl-sn-glycerol 3-phosphate  (cytosol)
   Genes: MARPU_RS07540 and MARPU_RS06120

24. 14-methyl-pentadecanoyl-ACP:[acyl-carrier-protein] transferase (rxn05456_c0), EC 2.3.1.0
   CoA + 2 H+ + 14-methyl-pentadecanoyl-ACP ⇌ fa6coa + ACP  (cytosol)
   Genes: MARPU_RS07550

25. [Acyl-carrier-protein] acetyltransferase (rxn05457_c0)
   CoA + Myristoyl-ACP ⇌ Myristoyl-CoA + ACP  (cytosol)
   Genes: MARPU_RS07550

26. myristoyl-glycerol-3-phosphate O-acyltransferase (rxn10203_c0), EC 2.3.1.15
   Glycerol-3-phosphate + Myristoyl-CoA → CoA + 1-tetradecanoyl-sn-glycerol 3-phosphate  (cytosol)
   Genes: MARPU_RS06120 and MARPU_RS07540

27. myristoyl-1-acylglycerol-3-phosphate O-acyltransferase (rxn10212_c0), EC 2.3.1.51
   H+ + Myristoyl-CoA + 1-tetradecanoyl-sn-glycerol 3-phosphate → CoA + 1,2-ditetradecanoyl-sn-glycerol 3-phosphate  (cytosol)
   Genes: MARPU_RS16335 and MARPU_RS14085

28. stearyl-ACP:[acyl-carrier-protein] transferase (rxn05459_c0), EC 2.3.1.3
   CoA + H+ + Octodecanoyl-ACP ⇌ strcoa + ACP  (cytosol)
   Genes: MARPU_RS07550

29. stearoyl-1-acylglycerol-3-phosphate O-acyltransferase (rxn10213_c0), EC 2.3.1.51
   H+ + strcoa + 1-octadecanoyl-sn-glycerol 3-phosphate → CoA + 1,2-dioctadecanoyl-sn-glycerol 3-phosphate  (cytosol)
   Genes: MARPU_RS16335 and MARPU_RS14085

30. 13-methyl-tetra-decanoyl-ACP:[acyl-carrier-protein] transferase (rxn05453_c0), EC 2.3.1.0
   CoA + 2 H+ + 13-methyl-tetra-decanoyl-ACP ⇌ fa3coa + ACP  (cytosol)
   Genes: MARPU_RS07550

31. isopentadecanoyl-glycerol-3-phosphate O-acyltransferase (rxn10208_c0), EC 2.3.1.15
   Glycerol-3-phosphate + fa3coa → CoA + 1-isopentadecanoyl-sn-glycerol 3-phosphate  (cytosol)
   Genes: MARPU_RS06120 and MARPU_RS07540

32. isopentadecanoyl-1-acylglycerol-3-phosphate O-acyltransferase (rxn10217_c0), EC 2.3.1.51
   fa3coa + 1-isopentadecanoyl-sn-glycerol 3-phosphate → CoA + H+ + 1,2-diisopentadecanoyl-sn-glycerol 3-phosphate  (cytosol)
   Genes: MARPU_RS16335 and MARPU_RS14085

33. isopentadecanoyl-Diacylglycerol kinase (rxn10256_c0), EC 2.7.1.107
   ATP + 1,2-Diisopentadecanoyl-sn-glycerol ⇌ ADP + 1,2-diisopentadecanoyl-sn-glycerol 3-phosphate  (cytosol)
   Genes: MARPU_RS00850

34. isopentadecanoyl-phosphatidate cytidylyltransferase (rxn10223_c0), EC 2.7.7.41
   CTP + 1,2-diisopentadecanoyl-sn-glycerol 3-phosphate ⇌ PPi + H+ + CDP-1,2-diisopentadecanoylglycerol  (cytosol)
   Genes: MARPU_RS04880

35. isopentadecanoyl-CDPdiacylglycerol:sn-glycerol-3-phosphate 3-phosphatidyltransferase (rxn10262_c0), EC 2.7.8.5
   Glycerol-3-phosphate + CDP-1,2-diisopentadecanoylglycerol ⇌ CMP + Diisopentadecanoylphosphatidylglycerophosphate  (cytosol)
   Genes: MARPU_RS08540 and MARPU_RS07780

36. isopentadecanoyl-Phosphatidylglycerophosphate phosphohydrolase (rxn10268_c0), EC 3.1.3.27
   H2O + Diisopentadecanoylphosphatidylglycerophosphate → Phosphate + H+ + Diisopentadecanoylphosphatidylglycerol  (cytosol)
   Genes: MARPU_RS05000 or MARPU_RS14095

37. isopentadecanoyl-CDPdiacylglycerol-serine O-phosphatidyltransferase (rxn10229_c0), EC 2.7.8.8
   L-Serine + CDP-1,2-diisopentadecanoylglycerol → CMP + 2 H+ + Diisopentadecanoylphosphatidylserine  (cytosol)
   Genes: MARPU_RS05105

38. isopentadecanoyl-phosphatidylserine decarboxylase (rxn10235_c0), EC 4.1.1.65
   2 H+ + Diisopentadecanoylphosphatidylserine ⇌ CO2 + Diisopentadecanoylphosphatidylethanolamine  (cytosol)
   Genes: MARPU_RS11695

39. 2-methylbutanoyl-CoA:[acyl-carrier-protein] transferase (rxn05358_c0), EC 2.3.1.0
   2-Methylbutyryl-CoA + ACP ⇌ CoA + H+ + 2-methylbutyryl-ACP  (cytosol)
   Genes: MARPU_RS07550

40. 4-methyl-3-oxo-hexanoyl-ACP:malonyl-[acyl-carrier-protein] C-acyltransferase (decarboxylating) (rxn05359_c0), EC 2.3.1.0
   Malonyl-acyl-carrierprotein- + 2-methylbutyryl-ACP → CO2 + ACP + 4-methyl-3-oxo-hexanoyl-ACP  (cytosol)
   Genes: MARPU_RS07565 and MARPU_RS07545

41. 2-methylpropionyl-CoA:[acyl-carrier-protein] transferase (rxn05408_c0), EC 2.3.1.0
   Isobutyryl-CoA + ACP ⇌ CoA + H+ + isobutyryl-ACP  (cytosol)
   Genes: MARPU_RS07550

42. 2-methylpropionyl-ACP:malonyl-[acyl-carrier-protein] C-acyltransferase (decarboxylating) (rxn05409_c0), EC 2.3.1.0
   Malonyl-acyl-carrierprotein- + isobutyryl-ACP → CO2 + ACP + 4-methyl-3-oxo-pentanoyl-ACP  (cytosol)
   Genes: MARPU_RS07565 and MARPU_RS07545

43. 14-methyl-hexa-decanoyl-ACP:[acyl-carrier-protein] transferase (rxn05452_c0), EC 2.3.1.0
   CoA + 2 H+ + 14-methyl-hexa-decanoyl-ACP ⇌ fa12coa + ACP  (cytosol)
   Genes: MARPU_RS07550

44. anteisoheptadecanoyl-1-acylglycerol-3-phosphate O-acyltransferase (rxn10215_c0), EC 2.3.1.51
   fa12coa + 1-anteisoheptadecanoyl-sn-glycerol 3-phosphate → CoA + H+ + 1,2-dianteisoheptadecanoyl-sn-glycerol 3-phosphate  (cytosol)
   Genes: MARPU_RS16335 and MARPU_RS14085

45. anteisoheptadecanoyl-Diacylglycerol kinase (rxn10254_c0), EC 2.7.1.107
   ATP + 1,2-Dianteisoheptadecanoyl-sn-glycerol ⇌ ADP + 1,2-dianteisoheptadecanoyl-sn-glycerol 3-phosphate  (cytosol)
   Genes: MARPU_RS00850

46. anteisoheptadecanoyl-phosphatidate cytidylyltransferase (rxn10221_c0), EC 2.7.7.41
   CTP + 1,2-dianteisoheptadecanoyl-sn-glycerol 3-phosphate ⇌ PPi + H+ + CDP-1,2-dianteisoheptadecanoylglycerol  (cytosol)
   Genes: MARPU_RS04880

47. anteisoheptadecanoyl-CDPdiacylglycerol-serine O-phosphatidyltransferase (rxn10227_c0), EC 2.7.8.8
   L-Serine + CDP-1,2-dianteisoheptadecanoylglycerol → CMP + 2 H+ + Dianteisoheptadecanoylphosphatidylserine  (cytosol)
   Genes: MARPU_RS05105

48. anteisoheptadecanoyl-phosphatidylserine decarboxylase (rxn10233_c0), EC 4.1.1.65
   2 H+ + Dianteisoheptadecanoylphosphatidylserine ⇌ CO2 + Dianteisoheptadecanoylphosphatidylethanolamine  (cytosol)
   Genes: MARPU_RS11695

49. anteisoheptadecanoyl-CDPdiacylglycerol:sn-glycerol-3-phosphate 3-phosphatidyltransferase (rxn10260_c0), EC 2.7.8.5
   Glycerol-3-phosphate + CDP-1,2-dianteisoheptadecanoylglycerol ⇌ CMP + Dianteisoheptadecanoylphosphatidylglycerophosphate  (cytosol)
   Genes: MARPU_RS08540 and MARPU_RS07780

50. anteisoheptadecanoyl-Phosphatidylglycerophosphate phosphohydrolase (rxn10266_c0), EC 3.1.3.27
   H2O + Dianteisoheptadecanoylphosphatidylglycerophosphate → Phosphate + H+ + Dianteisoheptadecanoylphosphatidylglycerol  (cytosol)
   Genes: MARPU_RS05000 or MARPU_RS14095

51. anteisoheptadecanoyl-glycerol-3-phosphate O-acyltransferase (rxn10206_c0), EC 2.3.1.15
   Glycerol-3-phosphate + fa12coa → CoA + 1-anteisoheptadecanoyl-sn-glycerol 3-phosphate  (cytosol)
   Genes: MARPU_RS07540 and MARPU_RS06120

52. 12-methyl-tetra-decanoyl-ACP:[acyl-carrier-protein] transferase (rxn05451_c0), EC 2.3.1.0
   CoA + 2 H+ + 12-methyl-tetra-decanoyl-ACP ⇌ fa4coa + ACP  (cytosol)
   Genes: MARPU_RS07550

53. anteisopentadecanoyl-glycerol-3-phosphate O-acyltransferase (rxn10209_c0), EC 2.3.1.15
   Glycerol-3-phosphate + fa4coa → CoA + 1-anteisopentadecanoyl-sn-glycerol 3-phosphate  (cytosol)
   Genes: MARPU_RS07540 and MARPU_RS06120

54. anteisopentadecanoyl-1-acylglycerol-3-phosphate O-acyltransferase (rxn10218_c0), EC 2.3.1.51
   fa4coa + 1-anteisopentadecanoyl-sn-glycerol 3-phosphate → CoA + H+ + 1,2-dianteisopentadecanoyl-sn-glycerol 3-phosphate  (cytosol)
   Genes: MARPU_RS16335 and MARPU_RS14085

55. anteisopentadecanoyl-phosphatidate cytidylyltransferase (rxn10224_c0), EC 2.7.7.41
   CTP + 1,2-dianteisopentadecanoyl-sn-glycerol 3-phosphate ⇌ PPi + H+ + CDP-1,2-dianteisopentadecanoylglycerol  (cytosol)
   Genes: MARPU_RS04880

56. anteisopentadecanoyl-CDPdiacylglycerol-serine O-phosphatidyltransferase (rxn10230_c0), EC 2.7.8.8
   L-Serine + CDP-1,2-dianteisopentadecanoylglycerol → CMP + 2 H+ + Dianteisopentadecanoylphosphatidylserine  (cytosol)
   Genes: MARPU_RS05105

57. anteisopentadecanoyl-phosphatidylserine decarboxylase (rxn10236_c0), EC 4.1.1.65
   2 H+ + Dianteisopentadecanoylphosphatidylserine ⇌ CO2 + Dianteisopentadecanoylphosphatidylethanolamine  (cytosol)
   Genes: MARPU_RS11695

58. anteisopentadecanoyl-CDPdiacylglycerol:sn-glycerol-3-phosphate 3-phosphatidyltransferase (rxn10263_c0), EC 2.7.8.5
   Glycerol-3-phosphate + CDP-1,2-dianteisopentadecanoylglycerol ⇌ CMP + Dianteisopentadecanoylphosphatidylglycerophosphate  (cytosol)
   Genes: MARPU_RS08540 and MARPU_RS07780

59. anteisopentadecanoyl-Phosphatidylglycerophosphate phosphohydrolase (rxn10269_c0), EC 3.1.3.27
   H2O + Dianteisopentadecanoylphosphatidylglycerophosphate → Phosphate + H+ + Dianteisopentadecanoylphosphatidylglycerol  (cytosol)
   Genes: MARPU_RS05000 or MARPU_RS14095

60. anteisopentadecanoyl-Diacylglycerol kinase (rxn10257_c0), EC 2.7.1.107
   ATP + 1,2-Dianteisopentadecanoyl-sn-glycerol ⇌ ADP + 1,2-dianteisopentadecanoyl-sn-glycerol 3-phosphate  (cytosol)
   Genes: MARPU_RS00850

61. 12-methyl-tridecanoyl-ACP:[acyl-carrier-protein] transferase (rxn05455_c0), EC 2.3.1.0
   CoA + 2 H+ + 12-methyl-tridecanoyl-ACP ⇌ fa1coa + ACP  (cytosol)
   Genes: MARPU_RS07550

62. isotetradecanoyl-1-acylglycerol-3-phosphate O-acyltransferase (rxn10216_c0), EC 2.3.1.51
   fa1coa + 1-isotetradecanoyl-sn-glycerol 3-phosphate → CoA + H+ + 1,2-diisotetradecanoyl-sn-glycerol 3-phosphate  (cytosol)
   Genes: MARPU_RS16335 and MARPU_RS14085

63. isotetradecanoyl-phosphatidate cytidylyltransferase (rxn10222_c0), EC 2.7.7.41
   CTP + 1,2-diisotetradecanoyl-sn-glycerol 3-phosphate ⇌ PPi + H+ + CDP-1,2-diisotetradecanoylglycerol  (cytosol)
   Genes: MARPU_RS04880

64. isotetradecanoyl-CDPdiacylglycerol-serine O-phosphatidyltransferase (rxn10228_c0), EC 2.7.8.8
   L-Serine + CDP-1,2-diisotetradecanoylglycerol → CMP + 2 H+ + Diisotetradecanoylphosphatidylserine  (cytosol)
   Genes: MARPU_RS05105

65. isotetradecanoyl-phosphatidylserine decarboxylase (rxn10234_c0), EC 4.1.1.65
   2 H+ + Diisotetradecanoylphosphatidylserine ⇌ CO2 + Diisotetradecanoylphosphatidylethanolamine  (cytosol)
   Genes: MARPU_RS11695

66. isotetradecanoyl-CDPdiacylglycerol:sn-glycerol-3-phosphate 3-phosphatidyltransferase (rxn10261_c0), EC 2.7.8.5
   Glycerol-3-phosphate + CDP-1,2-diisotetradecanoylglycerol ⇌ CMP + Diisotetradecanoylphosphatidylglycerophosphate  (cytosol)
   Genes: MARPU_RS08540 and MARPU_RS07780

67. isotetradecanoyl-Phosphatidylglycerophosphate phosphohydrolase (rxn10267_c0), EC 3.1.3.27
   H2O + Diisotetradecanoylphosphatidylglycerophosphate → Phosphate + H+ + Diisotetradecanoylphosphatidylglycerol  (cytosol)
   Genes: MARPU_RS05000 or MARPU_RS14095

68. isotetradecanoyl-Diacylglycerol kinase (rxn10255_c0), EC 2.7.1.107
   ATP + 1,2-Diisotetradecanoyl-sn-glycerol ⇌ ADP + 1,2-diisotetradecanoyl-sn-glycerol 3-phosphate  (cytosol)
   Genes: MARPU_RS00850

69. isotetradecanoyl-glycerol-3-phosphate O-acyltransferase (rxn10207_c0), EC 2.3.1.15
   Glycerol-3-phosphate + fa1coa → CoA + 1-isotetradecanoyl-sn-glycerol 3-phosphate  (cytosol)
   Genes: MARPU_RS07540 and MARPU_RS06120

70. 15-methyl-hexa-decanoyl-ACP:[acyl-carrier-protein] transferase (rxn05454_c0), EC 2.3.1.0
   CoA + 2 H+ + 15-methyl-hexa-decanoyl-ACP ⇌ fa11coa + ACP  (cytosol)
   Genes: MARPU_RS07550

71. isoheptadecanoyl-glycerol-3-phosphate O-acyltransferase (rxn10205_c0), EC 2.3.1.15
   Glycerol-3-phosphate + fa11coa → CoA + 1-isoheptadecanoyl-sn-glycerol 3-phosphate  (cytosol)
   Genes: MARPU_RS07540 and MARPU_RS06120

72. isoheptadecanoyl-1-acylglycerol-3-phosphate O-acyltransferase (rxn10214_c0), EC 2.3.1.51
   fa11coa + 1-isoheptadecanoyl-sn-glycerol 3-phosphate → CoA + H+ + 1,2-diisoheptadecanoyl-sn-glycerol 3-phosphate  (cytosol)
   Genes: MARPU_RS16335 and MARPU_RS14085

73. isoheptadecanoyl-Diacylglycerol kinase (rxn10253_c0), EC 2.7.1.107
   ATP + 1,2-Diisoheptadecanoyl-sn-glycerol ⇌ ADP + 1,2-diisoheptadecanoyl-sn-glycerol 3-phosphate  (cytosol)
   Genes: MARPU_RS00850

74. isoheptadecanoyl-phosphatidate cytidylyltransferase (rxn10220_c0), EC 2.7.7.41
   CTP + 1,2-diisoheptadecanoyl-sn-glycerol 3-phosphate ⇌ PPi + H+ + CDP-1,2-diisoheptadecanoylglycerol  (cytosol)
   Genes: MARPU_RS04880

75. isoheptadecanoyl-CDPdiacylglycerol-serine O-phosphatidyltransferase (rxn10226_c0), EC 2.7.8.8
   L-Serine + CDP-1,2-diisoheptadecanoylglycerol → CMP + 2 H+ + Diisoheptadecanoylphosphatidylserine  (cytosol)
   Genes: MARPU_RS05105

76. isoheptadecanoyl-phosphatidylserine decarboxylase (rxn10232_c0), EC 4.1.1.65
   2 H+ + Diisoheptadecanoylphosphatidylserine ⇌ CO2 + Diisoheptadecanoylphosphatidylethanolamine  (cytosol)
   Genes: MARPU_RS11695

77. isoheptadecanoyl-CDPdiacylglycerol:sn-glycerol-3-phosphate 3-phosphatidyltransferase (rxn10259_c0), EC 2.7.8.5
   Glycerol-3-phosphate + CDP-1,2-diisoheptadecanoylglycerol ⇌ CMP + Diisoheptadecanoylphosphatidylglycerophosphate  (cytosol)
   Genes: MARPU_RS08540 and MARPU_RS07780

78. isoheptadecanoyl-Phosphatidylglycerophosphate phosphohydrolase (rxn10265_c0), EC 3.1.3.27
   H2O + Diisoheptadecanoylphosphatidylglycerophosphate → Phosphate + H+ + Diisoheptadecanoylphosphatidylglycerol  (cytosol)
   Genes: MARPU_RS05000 or MARPU_RS14095

79. 3-methylbutanoyl-CoA:[acyl-carrier-protein] transferase (rxn05383_c0), EC 2.3.1.0
   Isovaleryl-CoA + ACP ⇌ CoA + H+ + isovaleryl-ACP  (cytosol)
   Genes: MARPU_RS07550

80. 3-methylbutanoyl-ACP:malonyl-[acyl-carrier-protein] C-acyltransferase (decarboxylating) (rxn05384_c0), EC 2.3.1.0
   Malonyl-acyl-carrierprotein- + isovaleryl-ACP → CO2 + ACP + 5-methyl-3-oxo-hexanoyl-ACP  (cytosol)
   Genes: MARPU_RS07565 and MARPU_RS07545

81. 5-methyl-3-oxo-hexanoyl-ACP:NADP+ oxidoreductase (rxn05385_c0), EC 1.1.1.0
   NADPH + H+ + 5-methyl-3-oxo-hexanoyl-ACP ⇌ NADP + 5-methyl-3-hydroxy-hexanoyl-ACP  (cytosol)
   Genes: MARPU_RS11980 and MARPU_RS07555

82. 5-methyl-3-hydroxy-hexanoyl-ACP hydro-lyase (rxn05386_c0), EC 4.2.1.0
   5-methyl-3-hydroxy-hexanoyl-ACP → H2O + 5-methyl-trans-hex-2-enoyl-ACP  (cytosol)

83. 5-methyl-trans-hex-2-enoyl-ACP:NAD+ oxidoreductase (A-specific) (rxn05439_c0), EC 1.3.1.0
   NADH + H+ + 5-methyl-trans-hex-2-enoyl-ACP → NAD + 5-methyl-hexanoyl-ACP  (cytosol)
   Genes: MARPU_RS03385

84. 5-methyl-hexanoyl-ACP:malonyl-[acyl-carrier-protein] C-acyltransferase (decarboxylating) (rxn05388_c0), EC 2.3.1.0
   Malonyl-acyl-carrierprotein- + 5-methyl-hexanoyl-ACP → CO2 + ACP + 7-methyl-3-oxo-octanoyl-ACP  (cytosol)
   Genes: MARPU_RS07565 and MARPU_RS07545

85. 7-methyl-3-oxo-octanoyl-ACP:NADP+ oxidoreductase (rxn05389_c0), EC 1.1.1.0
   NADPH + H+ + 7-methyl-3-oxo-octanoyl-ACP ⇌ NADP + 7-methyl-3-hydroxy-octanoyl-ACP  (cytosol)
   Genes: MARPU_RS11980 and MARPU_RS07555

86. 7-methyl-3-hydroxy-octanoyl-ACP hydro-lyase (rxn05390_c0), EC 4.2.1.0
   7-methyl-3-hydroxy-octanoyl-ACP → H2O + 7-methyl-trans-oct-2-enoyl-ACP  (cytosol)

87. 7-methyl-trans-oct-2-enoyl-ACP:NAD+ oxidoreductase (A-specific) (rxn05440_c0), EC 1.3.1.0
   NADH + H+ + 7-methyl-trans-oct-2-enoyl-ACP → NAD + 7-methyl-octanoyl-ACP  (cytosol)
   Genes: MARPU_RS03385

88. 7-methyl-octanoyl-ACP:malonyl-[acyl-carrier-protein] C-acyltransferase (decarboxylating) (rxn05392_c0), EC 2.3.1.0
   Malonyl-acyl-carrierprotein- + 7-methyl-octanoyl-ACP → CO2 + ACP + 9-methyl-3-oxo-decanoyl-ACP  (cytosol)
   Genes: MARPU_RS07565 and MARPU_RS07545

89. 9-methyl-3-oxo-decanoyl-ACP:NADP+ oxidoreductase (rxn05393_c0), EC 1.1.1.0
   NADPH + H+ + 9-methyl-3-oxo-decanoyl-ACP ⇌ NADP + 9-methyl-3-hydroxy-decanoyl-ACP  (cytosol)
   Genes: MARPU_RS11980 and MARPU_RS07555

90. 9-methyl-3-hydroxy-decanoyl-ACP hydro-lyase (rxn05394_c0), EC 4.2.1.0
   9-methyl-3-hydroxy-decanoyl-ACP → H2O + 9-methyl-trans-dec-2-enoyl-ACP  (cytosol)

91. 9-methyl-trans-dec-2-enoyl-ACP:NAD+ oxidoreductase (A-specific) (rxn05441_c0), EC 1.3.1.0
   NADH + H+ + 9-methyl-trans-dec-2-enoyl-ACP → NAD + 9-methyl-decanoyl-ACP  (cytosol)
   Genes: MARPU_RS03385

92. 9-methyl-decanoyl-ACP:malonyl-[acyl-carrier-protein] C-acyltransferase (decarboxylating) (rxn05396_c0), EC 2.3.1.0
   Malonyl-acyl-carrierprotein- + 9-methyl-decanoyl-ACP → CO2 + ACP + 11-methyl-3-oxo-dodecanoyl-ACP  (cytosol)
   Genes: MARPU_RS07565 and MARPU_RS07545

93. 11-methyl-3-oxo-dodecanoyl-ACP:NADP+ oxidoreductase (rxn05397_c0), EC 1.1.1.0
   NADPH + H+ + 11-methyl-3-oxo-dodecanoyl-ACP ⇌ NADP + 11-methyl-3-hydroxy-dodecanoyl-ACP  (cytosol)
   Genes: MARPU_RS11980 and MARPU_RS07555

94. 11-methyl-3-hydroxy-dodecanoyl-ACP hydro-lyase (rxn05398_c0), EC 4.2.1.0
   11-methyl-3-hydroxy-dodecanoyl-ACP → H2O + 11-methyl-trans-dodec-2-enoyl-ACP  (cytosol)

95. 11-methyl-trans-dodec-2-enoyl-ACP:NAD+ oxidoreductase (A-specific) (rxn05442_c0), EC 1.3.1.0
   NADH + H+ + 11-methyl-trans-dodec-2-enoyl-ACP → NAD + 11-methyl-dodecanoyl-ACP  (cytosol)
   Genes: MARPU_RS03385

96. 11-methyl-dodecanoyl-ACP:malonyl-[acyl-carrier-protein] C-acyltransferase (decarboxylating) (rxn05400_c0), EC 2.3.1.0
   Malonyl-acyl-carrierprotein- + 11-methyl-dodecanoyl-ACP → CO2 + ACP + 13-methyl-3-oxo-tetra-decanoyl-ACP  (cytosol)
   Genes: MARPU_RS07565 and MARPU_RS07545

97. 13-methyl-3-oxo-tetra-decanoyl-ACP:NADP+ oxidoreductase (rxn05401_c0), EC 1.1.1.0
   NADPH + H+ + 13-methyl-3-oxo-tetra-decanoyl-ACP ⇌ NADP + 13-methyl-3-hydroxy-tetra-decanoyl-ACP  (cytosol)
   Genes: MARPU_RS11980 and MARPU_RS07555

98. 13-methyl-3-hydroxy-tetra-decanoyl-ACP hydro-lyase (rxn05402_c0), EC 4.2.1.0
   13-methyl-3-hydroxy-tetra-decanoyl-ACP → H2O + 13-methyl-trans-tetra-dec-2-enoyl-ACP  (cytosol)

99. 13-methyl-trans-tetra-dec-2-enoyl-ACP:NAD+ oxidoreductase (A-specific) (rxn05443_c0), EC 1.3.1.0
   NADH + H+ + 13-methyl-trans-tetra-dec-2-enoyl-ACP → NAD + 13-methyl-tetra-decanoyl-ACP  (cytosol)
   Genes: MARPU_RS03385

100. 13-methyl-tetra-decanoyl-ACP:malonyl-[acyl-carrier-protein] C-acyltransferase (decarboxylating) (rxn05404_c0), EC 2.3.1.0
   Malonyl-acyl-carrierprotein- + 13-methyl-tetra-decanoyl-ACP → CO2 + ACP + 15-methyl-3-oxo-hexa-decanoyl-ACP  (cytosol)
   Genes: MARPU_RS07565 and MARPU_RS07545

101. 15-methyl-3-oxo-hexa-decanoyl-ACP:NADP+ oxidoreductase (rxn05405_c0), EC 1.1.1.0
   NADPH + H+ + 15-methyl-3-oxo-hexa-decanoyl-ACP ⇌ NADP + 15-methyl-3-hydroxy-hexa-decanoyl-ACP  (cytosol)
   Genes: MARPU_RS11980 and MARPU_RS07555

102. 15-methyl-3-hydroxy-hexa-decanoyl-ACP hydro-lyase (rxn05406_c0), EC 4.2.1.0
   15-methyl-3-hydroxy-hexa-decanoyl-ACP → H2O + 15-methyl-trans-hexa-dec-2-enoyl-ACP  (cytosol)

103. 15-methyl-trans-hexa-dec-2-enoyl-ACP:NAD+ oxidoreductase (A-specific) (rxn05444_c0), EC 1.3.1.0
   NADH + H+ + 15-methyl-trans-hexa-dec-2-enoyl-ACP → NAD + 15-methyl-hexa-decanoyl-ACP  (cytosol)
   Genes: MARPU_RS03385